GCF_964063355.1_Latilactobacillus_curvatus_CIRM-BIA2781_protein_gapfilled_noO2_appliedMedium (Shinzen31/content): Transport
Organism: an organism or community that the file does not name
81 reactions and 91 genes.
The model file names no subsystems; reactions are grouped by the subsystem or pathway that their identifiers have in BiGG, VMH, KEGG or MetaCyc, so a group may be only a fragment of its pathway.

reaction | equation | compartment | EC | gene rule | PMID
manganese transport in via proton symport | Mn2+ [extracellular space] + H+ [extracellular space] => Mn2+ [cytosol] + H+ [cytosol] | several | 2.A.55.-.- | WP_367370202.1 or WP_223316054.1 | -
sucrose transport via PEP:Pyr PTS | Sucrose [extracellular space] + Phosphoenolpyruvate [cytosol] <=> 6-Phosphosucrose [cytosol] + Pyruvate [cytosol] | several | - | WP_164546013.1 | -
Lactose transport via PEP:Pyr PTS | LACT [extracellular space] + Phosphoenolpyruvate [cytosol] <=> Lactose-6-phosphate [cytosol] + Pyruvate [cytosol] | several | - | WP_367369937.1 or WP_367369937.1 or WP_367369936.1 | -
D-sorbitol transport via PEP:Pyr PTS (periplasm) | Sorbitol [extracellular space] + Phosphoenolpyruvate [cytosol] <=> Sorbitol 6-phosphate [cytosol] + Pyruvate [cytosol] | several | - | WP_164546013.1 | -
D-mannose transport via PEP:Pyr PTS | D-Mannose [extracellular space] + Phosphoenolpyruvate [cytosol] <=> D-mannose-6-phosphate [cytosol] + Pyruvate [cytosol] | several | - | WP_039099441.1 or WP_039099045.1 or WP_164546013.1 or WP_367370082.1 or WP_004270733.1 or WP_039099440.1 or WP_076801950.1 or WP_039099441.1 or WP_039099045.1 | -
rxn11342 | Galactose [extracellular space] + Phosphoenolpyruvate [cytosol] <=> 6-Phospho-D-galactose [cytosol] + Pyruvate [cytosol] | several | - | WP_004270710.1 or WP_148485205.1 or WP_004270716.1 | -
D-glucosamine transport via PEP:Pyr PTS | GLUM [extracellular space] + Phosphoenolpyruvate [cytosol] <=> D-Glucosamine phosphate [cytosol] + Pyruvate [cytosol] | several | - | WP_164546013.1 | -
cellobiose transport via PEP:Pyr PTS | CELB [extracellular space] + Phosphoenolpyruvate [cytosol] <=> cellobiose 6-phoshate [cytosol] + Pyruvate [cytosol] | several | - | WP_004265021.1 or WP_054644184.1 or WP_367370200.1 or WP_076786639.1 or WP_251931674.1 | -
N-Acetyl-D-glucosamine transport via PEP:Pyr PTS | N-Acetyl-D-glucosamine [extracellular space] + Phosphoenolpyruvate [cytosol] <=> Pyruvate [cytosol] + N-Acetyl-D-glucosamine 6-phosphate [cytosol] | several | - | WP_164546013.1 | -
D-glucose transport via PEP:Pyr PTS | D-Glucose [extracellular space] + Phosphoenolpyruvate [cytosol] <=> Pyruvate [cytosol] + D-glucose-6-phosphate [cytosol] | several | - | WP_164546013.1 or WP_004265632.1 | -
salicin transport via PEP:Pyr PTS | Salicin [extracellular space] + Phosphoenolpyruvate [cytosol] <=> Pyruvate [cytosol] + Salicin-6P [cytosol] | several | - | WP_164546013.1 | -
D-fructose transport via PEP:Pyr PTS | D-Fructose [extracellular space] + Phosphoenolpyruvate [cytosol] <=> Pyruvate [cytosol] + D-fructose-1-phosphate [cytosol] | several | - | WP_367370242.1 or WP_126133321.1 or WP_367370242.1 or WP_126133321.1 or WP_367370242.1 or WP_126133321.1 or WP_164546013.1 | -
Galactitol transport via PEP:Pyr PTS | Dulcose [extracellular space] + Phosphoenolpyruvate [cytosol] <=> Pyruvate [cytosol] + Galactitol 1-phosphate [cytosol] | several | - | WP_164546013.1 | -
mannitol transport via PEP:Pyr PTS | D-Mannitol [extracellular space] + Phosphoenolpyruvate [cytosol] <=> D-mannitol-1-phosphate [cytosol] + Pyruvate [cytosol] | several | - | WP_164546013.1 | -
trehalose transport via PEP:Pyr PTS | TRHL [extracellular space] + Phosphoenolpyruvate [cytosol] <=> Pyruvate [cytosol] + Trehalose 6-phosphate [cytosol] | several | - | WP_223315692.1 or WP_223315692.1 or WP_164546013.1 or WP_223315692.1 | -
maltose transport via PEP:Pyr PTS | Phosphoenolpyruvate [cytosol] + Maltose [extracellular space] <=> Pyruvate [cytosol] + maltose-6-phosphate [cytosol] | several | - | WP_265678812.1 or WP_265678812.1 or WP_164546013.1 | -
arbutin transport via PEP:Pyr PTS | Ursin [extracellular space] + Phosphoenolpyruvate [cytosol] <=> Pyruvate [cytosol] + Arbutin-6P [cytosol] | several | - | WP_164546013.1 | -
Hydrogenase (Demethylmenaquinone-8: 2 protons) (periplasm) | H2 [cytosol] + 2-Demethylmenaquinone 8 [cytosol] + 2 H+ [cytosol] <=> 2 H+ [extracellular space] + 2-Demethylmenaquinol 8 [cytosol] | several | 1.18.99.1 | - | -
O2 transport via diffusion | O2 [extracellular space] <=> O2 [cytosol] | several | - | - | -
L-methionine R-oxide transport via ABC system | L-methionine R-oxide [extracellular space] + H2O [cytosol] + ATP [cytosol] => L-methionine R-oxide [cytosol] + ADP [cytosol] + Phosphate [cytosol] + H+ [cytosol] | several | - | WP_367370066.1 and WP_367370067.1 | -
ABC-type manganese permease complex | H2O [cytosol] + ATP [cytosol] + Mn2+ [extracellular space] => ADP [cytosol] + Phosphate [cytosol] + Mn2+ [cytosol] + H+ [cytosol] | several | 3.6.3.35, 3.A.1.15.-, 7.2.2.c | WP_054644427.1 and WP_367370248.1 and WP_367370247.1 | -
Chloride/proton antiport | 2 Cl- [extracellular space] + H+ [cytosol] <=> 2 Cl- [cytosol] + H+ [extracellular space] | several | - | WP_367370013.1 | -
- | Ubiquinone-8 [cytosol] <=> Ubiquinone-8 [extracellular space] | several | - | - | -
cobalt (Co+2) transport via diffusion (extracellular to periplasm) | Co2+ [cytosol] <=> Co2+ [extracellular space] | several | - | WP_065825904.1 | -
ferric iron updtake (oxidizing), plasma membrane | 4 Fe2+ [cytosol] + O2 [cytosol] + 4 H+ [cytosol] <=> 2 H2O [cytosol] + 4 fe3 [extracellular space] | several | - | - | -
ATP phosphohydrolase (ferric-ion-transporting) | H2O [cytosol] + ATP [cytosol] + fe3 [extracellular space] => fe3 [cytosol] + ADP [cytosol] + Phosphate [cytosol] + H+ [cytosol] | several | 3.6.3.30, 7.2.2.e | - | -
Crotono-betaine ABC transport | crotonobetaine [extracellular space] + H2O [cytosol] + ATP [cytosol] => crotonobetaine [cytosol] + ADP [cytosol] + Phosphate [cytosol] + H+ [cytosol] | several | - | (WP_065825078.1 or WP_270094267.1) and (WP_065825078.1 or WP_004265175.1) and (WP_367369881.1 or WP_324722091.1) | -
Calcium-translocating P-type ATPase | Ca2+ [cytosol] + H2O [cytosol] + ATP [cytosol] <=> ADP [cytosol] + Phosphate [cytosol] + Ca2+ [extracellular space] + H+ [cytosol] | several | 3.6.3.-, 3.6.3.8, 7.2.2.h | - | -
arsenobetaine transport in via ABC system | ARSENOBETAINE [extracellular space] + H2O [cytosol] + ATP [cytosol] => ARSENOBETAINE [cytosol] + ADP [cytosol] + Phosphate [cytosol] + H+ [cytosol] | several | - | (WP_065825078.1 or WP_270094267.1) and (WP_065825078.1 or WP_004265175.1) and (WP_367369881.1 or WP_324722091.1) | -
L-methionine S-oxide transport via ABC system | L-Methionine S-oxide [extracellular space] + H2O [cytosol] + ATP [cytosol] => L-Methionine S-oxide [cytosol] + ADP [cytosol] + Phosphate [cytosol] + H+ [cytosol] | several | - | WP_367370066.1 and WP_367370067.1 | -
zinc transport via ABC system | H2O [cytosol] + ATP [cytosol] + Zn2+ [extracellular space] => Zn2+ [cytosol] + ADP [cytosol] + Phosphate [cytosol] + H+ [cytosol] | several | 3.A.1.15.-, 7.2.2.s | WP_076787486.1 or WP_065825914.1 or WP_039098315.1 | -
Potassium uptake | K+ [extracellular space] <=> K+ [cytosol] | several | 1.A.1.-.- | WP_004271253.1 | -
putrescine transport via ABC system | H2O [cytosol] + ATP [cytosol] + Putrescine [extracellular space] => Putrescine [cytosol] + ADP [cytosol] + Phosphate [cytosol] + H+ [cytosol] | several | 3.6.3.31 | WP_004265347.1 or WP_004265322.1 or WP_076789336.1 or WP_076787901.1 | -
Glycine betaine transport via ABC system | BET [extracellular space] + H2O [cytosol] + ATP [cytosol] => BET [cytosol] + ADP [cytosol] + Phosphate [cytosol] + H+ [cytosol] | several | 3.A.1.12.- | WP_367369881.1 or WP_324722091.1 or ((WP_065825078.1 or WP_270094267.1) and (WP_065825078.1 or WP_004265175.1) and (WP_367369881.1 or WP_324722091.1)) | -
Glycine betaine transport via proton symport, reversible | H+ [extracellular space] + BET [extracellular space] <=> H+ [cytosol] + BET [cytosol] | several | 2.A.1.6.- | WP_259772161.1 | -
riboflavin transport in via proton symport | Riboflavin [extracellular space] + H+ [extracellular space] <=> H+ [cytosol] + Riboflavin [cytosol] | several | - | WP_039099377.1 | -
Cadmium-translocating P-type ATPase | Cd2+ [cytosol] + H2O [cytosol] + ATP [cytosol] => Cd2+ [extracellular space] + ADP [cytosol] + Phosphate [cytosol] + H+ [cytosol] | several | 3.6.3.3, 3.6.3.46, 3.A.3.-.- | WP_367370269.1 or WP_004270430.1 or WP_251931464.1 | -
Xanthine ion-coupled transport | XAN [extracellular space] + H+ [extracellular space] <=> H+ [cytosol] + XAN [cytosol] | several | 2.A.40.-.- | WP_155275673.1 or WP_039098330.1 | -
nonpolar-amino-acid-transporting ATPase | L-Methionine [extracellular space] + H2O [cytosol] + ATP [cytosol] => ADP [cytosol] + Phosphate [cytosol] + L-Methionine [cytosol] + H+ [cytosol] | several | 3.6.3.22 | (WP_367370066.1 and WP_367370067.1) or WP_004270940.1 | -
spermidine transport via ABC system | Spermidine [extracellular space] + H2O [cytosol] + ATP [cytosol] => Spermidine [cytosol] + ADP [cytosol] + Phosphate [cytosol] + H+ [cytosol] | several | 3.6.3.31 | WP_004265347.1 or WP_004265322.1 or WP_076789336.1 or WP_076787901.1 | -
allantoin transport in via proton symport | Allantoin [extracellular space] + H+ [extracellular space] <=> Allantoin [cytosol] + H+ [cytosol] | several | - | WP_223316141.1 | -
D-methionine transport via ABC system | D-Methionine [extracellular space] + H2O [cytosol] + ATP [cytosol] => D-Methionine [cytosol] + ADP [cytosol] + Phosphate [cytosol] + H+ [cytosol] | several | 7.4.2.j | WP_367370066.1 and WP_367370067.1 | -
choline transport via proton symport (periplasm) | Choline [extracellular space] + H+ [extracellular space] <=> H+ [cytosol] + Choline [cytosol] | several | - | WP_259772161.1 | -
Transport of citrate, extracellular | Citrate [extracellular space] + H+ [extracellular space] <=> Citrate [cytosol] + H+ [cytosol] | several | 2.A.1.6.- | WP_215499337.1 | -
Lead (Pb+2) ABC transporter | Pb [cytosol] + H2O [cytosol] + ATP [cytosol] => Pb [extracellular space] + ADP [cytosol] + Phosphate [cytosol] + H+ [cytosol] | several | - | WP_367370269.1 or WP_004270430.1 or WP_251931464.1 | -
Uracil permease | Uracil [extracellular space] + H+ [extracellular space] <=> Uracil [cytosol] + H+ [cytosol] | several | 2.A.40.-.- | WP_004270434.1 or WP_223316141.1 or WP_004270434.1 | -
ATP phosphohydrolase (polar-amino-acid-importing) | L-Glutamine [extracellular space] + H2O [cytosol] + ATP [cytosol] => ADP [cytosol] + Phosphate [cytosol] + L-Glutamine [cytosol] + H+ [cytosol] | several | 3.6.3.21, 7.4.2.1 | WP_148484894.1 or WP_148484894.1 | -
Maltose permease MAL31 | L-Malate [extracellular space] + H+ [extracellular space] <=> L-Malate [cytosol] + H+ [cytosol] | several | 2.A.56.-.- | WP_215499337.1 | -
Mercury (Hg+2) ABC transporter (periplasm) | Hg2+ [cytosol] + H2O [cytosol] + ATP [cytosol] => Hg2+ [extracellular space] + ADP [cytosol] + Phosphate [cytosol] + H+ [cytosol] | several | - | WP_367370269.1 or WP_004270430.1 or WP_251931464.1 | -
Gly-Cys ABC transporters | Gly-Cys [extracellular space] + H2O [cytosol] + ATP [cytosol] => Gly-Cys [cytosol] + ADP [cytosol] + Phosphate [cytosol] + H+ [cytosol] | several | 3.A.1.5.- | WP_269465763.1 or WP_004265604.1 | -
thiosulfate transport via diffusion (extracellular to periplasm) | H2S2O3 [cytosol] <=> H2S2O3 [extracellular space] | several | - | - | -
fatty acid peroxisomal transport | hexacosanoate [cytosol] <=> hexacosanoate [extracellular space] | several | - | - | -
Proton sodium antiport | Na+ [extracellular space] + H+ [cytosol] <=> Na+ [cytosol] + H+ [extracellular space] | several | - | WP_065825468.1 or WP_064777552.1 or WP_065825468.1 or WP_064777552.1 or WP_054644286.1 | -
L-carnitine outward transport (H+ antiport) | Carnitine [extracellular space] + H+ [extracellular space] <=> Carnitine [cytosol] + H+ [cytosol] | several | - | WP_259772161.1 | -
arginine/ornithine antiporter (periplasm) | L-Arginine [extracellular space] + Ornithine [cytosol] <=> Ornithine [extracellular space] + L-Arginine [cytosol] | several | - | WP_367370261.1 | -
Butyro-betaine ABC transport | Butyro-betaine [extracellular space] + H2O [cytosol] + ATP [cytosol] => Butyro-betaine [cytosol] + ADP [cytosol] + Phosphate [cytosol] + H+ [cytosol] | several | - | (WP_065825078.1 or WP_270094267.1) and (WP_065825078.1 or WP_004265175.1) and (WP_367369881.1 or WP_324722091.1) | -
Adenosylcobalamin transport via ABC system (periplasm) | H2O [cytosol] + ATP [cytosol] + Calomide [extracellular space] <=> ADP [cytosol] + Phosphate [cytosol] + H+ [cytosol] + Calomide [cytosol] | several | 3.6.3.33 | - | -
choline transport via ABC system | H2O [cytosol] + ATP [cytosol] + Choline [extracellular space] => ADP [cytosol] + Phosphate [cytosol] + H+ [cytosol] + Choline [cytosol] | several | - | WP_253733690.1 or WP_004265833.1 or WP_004265829.1 or WP_367369864.1 | -
potassium irreversible transport via proton symporter | H+ [extracellular space] + K+ [extracellular space] <=> H+ [cytosol] + K+ [cytosol] | several | 2.A.37.-.- | WP_367370063.1 | -
cytosine transport in via proton symport | Cytosine [extracellular space] + H+ [extracellular space] <=> H+ [cytosol] + Cytosine [cytosol] | several | - | WP_223316141.1 | -
Aspartate-H+ symport | L-Aspartate [extracellular space] + H+ [extracellular space] <=> L-Aspartate [cytosol] + H+ [cytosol] | several | - | WP_148485148.1 | -
D-alanine transport via proton symport | H+ [extracellular space] + D-Alanine [extracellular space] <=> H+ [cytosol] + D-Alanine [cytosol] | several | 2.A.3.1.- | - | -
monosaccharide-transporting ATPase | D-Ribose [extracellular space] + H2O [cytosol] + ATP [cytosol] => ADP [cytosol] + Phosphate [cytosol] + H+ [cytosol] + D-Ribose [cytosol] | several | 3.6.3.17 | WP_039098076.1 or WP_039098073.1 or WP_076786616.1 or WP_148484766.1 | -
L-lysine transport in via proton symport (periplasm) | L-Lysine [extracellular space] + H+ [extracellular space] <=> L-Lysine [cytosol] + H+ [cytosol] | several | - | WP_064777533.1 | -
phosphate-transporting ATPase | Phosphate [extracellular space] + H2O [cytosol] + ATP [cytosol] => ADP [cytosol] + 2 Phosphate [cytosol] + H+ [cytosol] | several | 3.6.3.27, 3.A.1.7.-, 7.3.2.1 | WP_367369913.1 or WP_065825893.1 or WP_004270246.1 or WP_004270242.1 or WP_004270235.1 or WP_004270247.1 or WP_223315715.1 or WP_367370095.1 or WP_004269986.1 | -
GLUt2 | L-Glutamate [extracellular space] + H+ [extracellular space] <=> L-Glutamate [cytosol] + H+ [cytosol] | several | - | WP_148485148.1 | -
Biotin ABC transporter | H2O [cytosol] + ATP [cytosol] + BIOT [extracellular space] => ADP [cytosol] + Phosphate [cytosol] + H+ [cytosol] + BIOT [cytosol] | several | - | WP_223315660.1 | -
Maltose-ABC transport | Maltose [extracellular space] + H2O [cytosol] + ATP [cytosol] => ADP [cytosol] + Phosphate [cytosol] + H+ [cytosol] + Maltose [cytosol] | several | 3.6.3.18, 3.6.3.19, 3.A.1.1.- | WP_064776799.1 or WP_064776800.1 or WP_064776798.1 | -
Thiamine transporter | H+ [extracellular space] + Thiamin [extracellular space] <=> Thiamin [cytosol] + H+ [cytosol] | several | - | WP_223316141.1 | -
Methanol diffusion | Methanol [extracellular space] <=> Methanol [cytosol] | several | - | - | -
Choline ABC transport | Choline sulfate [extracellular space] + H2O [cytosol] + ATP [cytosol] => Choline sulfate [cytosol] + ADP [cytosol] + Phosphate [cytosol] + H+ [cytosol] | several | - | WP_253733690.1 | -
CO2 transporter via diffusion | CO2 [extracellular space] <=> CO2 [cytosol] | several | - | - | -
heme-transporting ATPase | H2O [cytosol] + ATP [cytosol] + Heme [cytosol] <=> ADP [cytosol] + Phosphate [cytosol] + Heme [extracellular space] + H+ [cytosol] | several | 3.6.3.41 | - | -
K(+)-importing ATPase | H2O [cytosol] + ATP [cytosol] + K+ [extracellular space] => ADP [cytosol] + Phosphate [cytosol] + H+ [cytosol] + K+ [cytosol] | several | 3.6.3.10, 3.6.3.12, 7.2.2.d | WP_367370280.1 or WP_367370290.1 or WP_254669955.1 or WP_033098912.1 | -
Cobinamide transport via ABC system | H2O [cytosol] + ATP [cytosol] + Cobinamide [extracellular space] <=> ADP [cytosol] + Phosphate [cytosol] + H+ [cytosol] + Cobinamide [cytosol] | several | 7.6.2.g | - | -
D-galactose transport in via proton symport | H+ [extracellular space] + Galactose [extracellular space] <=> H+ [cytosol] + Galactose [cytosol] | several | - | WP_085845298.1 | -
H2Ot5 | H2O [cytosol] => H2O [extracellular space] | several | - | - | -
Copper-transporting ATPase | Cu2+ [cytosol] + H2O [cytosol] + ATP [cytosol] => Cu2+ [extracellular space] + ADP [cytosol] + Phosphate [cytosol] + H+ [cytosol] | several | 3.6.3.-, 3.6.3.4, 3.A.3.-.- | WP_367370269.1 or WP_004270430.1 or WP_251931464.1 | -
Copper transport via ABC system | H2O [cytosol] + ATP [cytosol] + Cu2+ [extracellular space] => ADP [cytosol] + Phosphate [cytosol] + Cu2+ [cytosol] + H+ [cytosol] | several | - | WP_367370269.1 or WP_004270430.1 or WP_251931464.1 | -
Mg2+-importing ATPase | H2O [cytosol] + ATP [cytosol] + Mg [extracellular space] => ADP [cytosol] + Phosphate [cytosol] + H+ [cytosol] + Mg [cytosol] | several | 3.6.3.2, 7.2.2.m | - | -
magnesium transport in/out via permease (no H+) | Mg [cytosol] <=> Mg [extracellular space] | several | 1.A.35.-.- | WP_065825904.1 | -

Genes: WP_367370202.1, WP_223316054.1, WP_164546013.1, WP_367369937.1, WP_367369936.1, WP_367370066.1, WP_367370067.1, WP_054644427.1, WP_367370248.1, WP_367370247.1, WP_367370013.1, WP_039099441.1, WP_039099045.1, WP_367370082.1, WP_004270733.1, WP_039099440.1, WP_076801950.1, WP_065825904.1, WP_065825078.1, WP_270094267.1, WP_004265175.1, WP_367369881.1, WP_324722091.1, WP_004270710.1, WP_148485205.1, WP_004270716.1, WP_076787486.1, WP_065825914.1, WP_039098315.1, WP_004271253.1, WP_004265347.1, WP_004265322.1, WP_076789336.1, WP_076787901.1, WP_039099377.1, WP_004265021.1, WP_054644184.1, WP_367370200.1, WP_076786639.1, WP_251931674.1, WP_367370269.1, WP_004270430.1, WP_251931464.1, WP_155275673.1, WP_039098330.1, WP_004270940.1, WP_004265632.1, WP_223316141.1, WP_259772161.1, WP_215499337.1, WP_004270434.1, WP_148484894.1, WP_269465763.1, WP_004265604.1, WP_065825468.1, WP_064777552.1, WP_054644286.1, WP_367370261.1, WP_253733690.1, WP_004265833.1, WP_004265829.1, WP_367369864.1, WP_367370063.1, WP_148485148.1, WP_039098076.1, WP_039098073.1, WP_076786616.1, WP_148484766.1, WP_064777533.1, WP_367369913.1, WP_065825893.1, WP_004270246.1, WP_004270242.1, WP_004270235.1, WP_004270247.1, WP_223315715.1, WP_367370095.1, WP_004269986.1, WP_367370242.1, WP_126133321.1, WP_223315660.1, WP_064776799.1, WP_064776800.1, WP_064776798.1, WP_367370280.1, WP_367370290.1, WP_254669955.1, WP_033098912.1, WP_085845298.1, WP_223315692.1, WP_265678812.1